The Consensus Genome-Scale Metabolic Model of Yeast (hongzhonglu/digital_cell_course): genome-scale metabolic model of Saccharomyces cerevisiae S288C
File BY4741_Stressed_1784042160_C50_BY13.xml in the GitHub repository hongzhonglu/digital_cell_course.

The model has 3168 reactions, 2426 metabolites and 786 genes. Metabolites by compartment: cytoplasm 736, extracellular 277, mitochondrion 251, endoplasmic reticulum membrane 235, mitochondrial membrane 140, lipid particle 124, cell envelope 117, peroxisome 116, endoplasmic reticulum 97, nucleus 80, vacuolar membrane 78, Golgi membrane 70, Golgi 58, vacuole 47.

Subsystems (reactions, genes):
- Glycerophospholipid metabolism: 372, 24
- Exchange reaction: 273, 0
- Transport [c, e]: 204, 88
- Glycerolipid metabolism: 195, 23
- SLIME reaction: 188, 0
- Sphingoglycolipid metabolism: 170, 6
- Inositol phosphate metabolism: 126, 11
- Transport [c, m]: 106, 21
- Transport [erm, lp]: 78, 0
- Sphingolipid metabolism: 77, 8
- Purine metabolism: 72, 43
- Transport [c, erm]: 72, 3
- Fatty acid degradation: 64, 5
- Transport [ce, erm]: 52, 1
- Transport [c, n]: 49, 0
- Transport [c, v]: 44, 16
- Pyrimidine metabolism: 40, 29
- Transport [er, g]: 40, 0
- Transport [erm, vm]: 40, 0
- Transport [c, lp]: 34, 0
- Transport [erm, gm]: 32, 1
- Transport [c, ce]: 31, 8
- Transport [erm, mm]: 30, 0
- Transport [c, p]: 28, 1
- Transport [c, er]: 28, 4
- tRNA metabolism: 27, 29
- Biosynthesis of unsaturated fatty acids: 26, 5
- Glycine, serine and threonine metabolism: 25, 21
- Fatty acid ester pathway: 25, 25
- Glycolysis / gluconeogenesis: 24, 41
- Arginine and proline metabolism: 23, 13
- Fatty acid biosynthesis: 22, 10
- Steroid biosynthesis: 22, 16
- Phenylalanine, tyrosine and tryptophan biosynthesis: 21, 14
- Cysteine and methionine metabolism: 20, 22
- Valine, leucine and isoleucine metabolism: 20, 12
- Tryptophan metabolism: 17, 13
- Citrate cycle (TCA cycle): 17, 23
- Complex alcohol metabolism: 16, 14
- Pyruvate metabolism: 15, 24
- Pentose phosphate pathway: 15, 20
- Transport [c, g]: 14, 2
- Transport [c, vm]: 14, 1
- Transport [c, mm]: 14, 0
- Oxidative phosphorylation: 13, 56
- Glutathione metabolism: 13, 22
- Riboflavin metabolism: 12, 9
- Sulfur metabolism: 12, 11
- Alternate carbon metabolism: 12, 6
- Histidine metabolism: 11, 8
- Porphyrin and chlorophyll metabolism: 11, 19
- Arginine biosynthesis: 11, 9
- Pantothenate and coa biosynthesis: 10, 10
- Folate biosynthesis: 10, 7
- Alanine, aspartate and glutamate metabolism: 10, 11
- Tyrosine metabolism: 10, 7
- Nicotinate and nicotinamide metabolism: 10, 9
- Dipeptidases: 10, 2
- Fructose and mannose metabolism: 9, 8
- Glyoxylate and dicarboxylate metabolism: 9, 5
- Terpenoid backbone biosynthesis: 9, 9
- Thiamine metabolism: 9, 6
- Growth: 9, 0
- Starch and sucrose metabolism: 8, 20
- Lysine metabolism: 8, 13
- One carbon pool by folate: 8, 5
- Transport [erm, n]: 8, 0
- Transport [vm, gm]: 8, 0
- Transport [vm, ce]: 8, 0
- N-glycan biosynthesis: 7, 18
- Pentose and glucuronate interconversions: 6, 2
- Arachidonic acid metabolism: 6, 1
- Nitrogen metabolism: 6, 2
- Transport [c, gm]: 6, 0
- Transport [m, mm]: 6, 3
- Phenylalanine metabolism: 5, 9
- Amino sugar and nucleotide sugar metabolism: 5, 7
- Vitamin b6 metabolism: 5, 1
- Galactose metabolism: 5, 2
- Transport [erm, er]: 5, 1
- Transport [p, m]: 5, 0
- Ubiquinone and other terpenoid-quinone biosynthesis: 4, 1
- Beta-alanine metabolism: 4, 3
- Biotin metabolism: 3, 2
- Cellular response to anaerobic conditions: 3, 2
- C5-branched dibasic acid metabolism: 3, 2
- Butanoate metabolism: 2, 3
- Propanoate metabolism: 2, 1
- Superoxide metabolism: 2, 2
- Ascorbate and aldarate metabolism: 2, 1
- Taurine and hypotaurine metabolism: 2, 0
- Glycosylphosphatidylinositol (gpi)-anchor biosynthesis: 1, 2
- Transport [m, v]: 1, 2
- Other: 1, 1
- Insect hormone biosynthesis: 1, 1

Biomass reaction biomass pseudoreaction: 55.3 ATP + 55.3 H2O + lipid + protein + carbohydrate + RNA + DNA + cofactor + ion => 55.3 ADP + biomass + 55.3 H+ + 55.3 phosphate